One carbon pool by folate - Serratia sp. Tan611
KEGG pathway sert00670
Organism: Serratia sp. Tan611 (Prokaryotes > Bacteria > Enterobacteria > Serratia)
Genes are placed on KEGG's reference pathway by orthology. The organism may not use every step.
Only part of this genome's gene assignments is listed here.
Class: Metabolism > Metabolism of cofactors and vitamins

## Betaine biosynthesis, choline => betaine (module M00555, complete in this genome)
1) Choline => Betaine aldehyde. Choline + Acceptor <=> Betaine aldehyde + Reduced acceptor (R01025, EC 1.1.99.1). Catalysed by choline dehydrogenase: betA (TAN611_1552).
2) Betaine aldehyde => Betaine. Betaine aldehyde + NAD+ + H2O <=> Betaine + NADH + 2 H+ (R02565, EC 1.2.1.8). Catalysed by betaine-aldehyde dehydrogenase: betB (TAN611_1551). Alternatively: Betaine aldehyde + NADP+ + H2O <=> Betaine + NADPH + 2 H+ (R02566, EC 1.2.1.8). Catalysed by betaine-aldehyde dehydrogenase: betB.

## Cysteine biosynthesis, homocysteine + serine => cysteine (module M00338, complete in this genome)
1) L-Serine + L-Homocysteine => L-Cystathionine. L-Serine + L-Homocysteine <=> L-Cystathionine + H2O (R01290, EC 4.2.1.22). Catalysed by cystathionine beta-synthase: TAN611_1660.
2) L-Cystathionine => L-Cysteine. L-Cystathionine + H2O <=> L-Cysteine + Ammonia + 2-Oxobutanoate (R01001, EC 4.4.1.1). Catalysed by cystathionine gamma-lyase: metC (TAN611_1659).

## C1-unit interconversion, prokaryotes (module M00140, partly present)
1) Tetrahydrofolate <=> 5,10-Methylenetetrahydrofolate. 5,10-Methylenetetrahydrofolate + Glycine + H2O <=> Tetrahydrofolate + L-Serine (R00945, EC 2.1.2.1). Catalysed by glycine hydroxymethyltransferase: glyA (TAN611_3243), glyA (TAN611_3609).
2) 5,10-Methylenetetrahydrofolate <=> 5,10-Methenyltetrahydrofolate. 5,10-Methylenetetrahydrofolate + NADP+ <=> 5,10-Methenyltetrahydrofolate + NADPH (R01220, EC 1.5.1.5). Catalysed by methylenetetrahydrofolate dehydrogenase (NADP+) / methenyltetrahydrofolate cyclohydrolase: folD (TAN611_1160).
3) 5,10-Methenyltetrahydrofolate <=> 10-Formyltetrahydrofolate. 5,10-Methenyltetrahydrofolate + H2O <=> 10-Formyltetrahydrofolate + H+ (R01655, EC 3.5.4.9). Catalysed by methylenetetrahydrofolate dehydrogenase (NADP+) / methenyltetrahydrofolate cyclohydrolase: folD.
4) 10-Formyltetrahydrofolate <=> Tetrahydrofolate. Reaction R00943.

## Further reactions
* L-Methionine => S-Adenosyl-L-methionine. Orthophosphate + Diphosphate + S-Adenosyl-L-methionine <=> ATP + L-Methionine + H2O (R00177, EC 2.5.1.6). Catalysed by S-adenosylmethionine synthetase: metK (TAN611_3923).
* 5-Methyltetrahydrofolate <=> Tetrahydrofolate. 5-Methyltetrahydrofolate + L-Homocysteine <=> Tetrahydrofolate + L-Methionine (R00946, EC 2.1.1.13). Catalysed by 5-methyltetrahydrofolate--homocysteine methyltransferase: metH (TAN611_4412).
* Tetrahydrofolate <=> 5,10-Methylenetetrahydrofolate. [Protein]-S8-aminomethyldihydrolipoyllysine + Tetrahydrofolate <=> Dihydrolipoylprotein + 5,10-Methylenetetrahydrofolate + Ammonia (R04125, EC 2.1.2.10). Catalysed by glycine cleavage system T protein (aminomethyltransferase): gcvT (TAN611_3883).
* 5,10-Methylenetetrahydrofolate <=> Dihydrofolate. dUMP + 5,10-Methylenetetrahydrofolate <=> Dihydrofolate + dTMP (R02101, EC 2.1.1.45). Catalysed by thymidylate synthase: thyA (TAN611_3776).
* Dihydrofolate <=> Tetrahydrofolate. Tetrahydrofolate + NAD+ <=> Dihydrofolate + NADH + H+ (R00936, EC 1.5.1.3). Catalysed by dihydrofolate reductase: folA (TAN611_0736); dihydromonapterin reductase / dihydrofolate reductase: folM (TAN611_2316).
* Dihydrofolate <=> Tetrahydrofolate. Tetrahydrofolate + NADP+ <=> Dihydrofolate + NADPH + H+ (R00939, EC 1.5.1.3). Catalysed by dihydrofolate reductase: folA; dihydromonapterin reductase / dihydrofolate reductase: folM.
* 5,10-Methylenetetrahydrofolate => 5-Methyltetrahydrofolate. 5-Methyltetrahydrofolate + NAD+ <=> 5,10-Methylenetetrahydrofolate + NADH + H+ (R07168, EC 1.5.1.54). Catalysed by methylenetetrahydrofolate reductase (NADH): metF (TAN611_4655).
* 5,10-Methenyltetrahydrofolate => Folinic acid. Folinic acid <=> 5,10-Methenyltetrahydrofolate + H2O (R02300, EC 2.1.2.10). Catalysed by glycine cleavage system T protein (aminomethyltransferase): gcvT.
* Folinic acid => 5,10-Methenyltetrahydrofolate. ATP + Folinic acid + H+ <=> ADP + Orthophosphate + 5,10-Methenyltetrahydrofolate (R02301, EC 6.3.3.2). Catalysed by 5-formyltetrahydrofolate cyclo-ligase: ygfA (TAN611_3890).
* 5,10-Methenyltetrahydrofolate => Tetrahydrofolate. 5'-Phosphoribosylglycinamide + 5,10-Methenyltetrahydrofolate + H2O <=> 5'-Phosphoribosyl-N-formylglycinamide + Tetrahydrofolate (R04326, EC 2.1.2.2). Catalysed by phosphoribosylglycinamide formyltransferase 1: purN (TAN611_3498).
* 10-Formyltetrahydrofolate => Tetrahydrofolate. 10-Formyltetrahydrofolate + H2O <=> Formate + Tetrahydrofolate (R00944, EC 3.5.1.10). Catalysed by formyltetrahydrofolate deformylase: purU (TAN611_2643), purU (TAN611_3248).
* 10-Formyltetrahydrofolate <=> Tetrahydrofolate. 10-Formyltetrahydrofolate + 5'-Phosphoribosylglycinamide <=> Tetrahydrofolate + 5'-Phosphoribosyl-N-formylglycinamide (R04325, EC 2.1.2.2). Catalysed by phosphoribosylglycinamide formyltransferase 1: purN.
* 10-Formyltetrahydrofolate <=> Tetrahydrofolate. 10-Formyltetrahydrofolate + 1-(5'-Phosphoribosyl)-5-amino-4-imidazolecarboxamide <=> Tetrahydrofolate + 1-(5'-Phosphoribosyl)-5-formamido-4-imidazolecarboxamide (R04560, EC 2.1.2.3). Catalysed by phosphoribosylaminoimidazolecarboxamide formyltransferase / IMP cyclohydrolase: purH (TAN611_0268).
* L-Homocysteine => L-Methionine. S-Methyl-L-methionine + L-Homocysteine <=> 2 L-Methionine (R11063, EC 2.1.1.10). Catalysed by homocysteine S-methyltransferase: mmuM (TAN611_3451).
* Folate => Tetrahydrofolate. Tetrahydrofolate + 2 NAD+ <=> Folate + 2 NADH + 2 H+ (R00937, EC 1.5.1.3). Catalysed by dihydrofolate reductase: folA.
* Folate => Tetrahydrofolate. Tetrahydrofolate + 2 NADP+ <=> Folate + 2 NADPH + 2 H+ (R00940, EC 1.5.1.3). Catalysed by dihydrofolate reductase: folA.
* Folate <=> Dihydrofolate. Dihydrofolate + NAD+ <=> Folate + NADH + H+ (R02235, EC 1.5.1.3). Catalysed by dihydrofolate reductase: folA.
* Folate <=> Dihydrofolate. Dihydrofolate + NADP+ <=> Folate + NADPH + H+ (R02236, EC 1.5.1.3). Catalysed by dihydrofolate reductase: folA.

## Other genes on the map
* gcvP (TAN611_3881): glycine cleavage system P protein (glycine dehydrogenase) [K00281; EC 1.4.4.2]
* lpd (TAN611_3977): dihydrolipoyl dehydrogenase [K00382; EC 1.8.1.4]
* gcvH (TAN611_3882): glycine cleavage system H protein [K02437]

## Modules complete in this genome
* Tetrahydrofolate biosynthesis, GTP => THF (M00126)
* Cysteine biosynthesis, homocysteine + serine => cysteine (M00338)
* Betaine biosynthesis, choline => betaine (M00555)
* Glycine cleavage system (M00621)
